A KEGG organism pathway
Organism: Metallosphaera sedula MJ1HA (Prokaryotes > Archaea > Thermoproteota > Metallosphaera)
The steps and any description are KEGG's general ones. This genome's genes are matched to them by orthology.

Genes:
* MJ1HA_0862: peptide chain release factor subunit 1 [K03265]
* MJ1HA_2430: protein pelota [K06965]

The pathway described above: mRNA surveillance pathway - Metallosphaera sedula MJ1HA
KEGG pathway memj03015
Class: Genetic Information Processing > Translation
